AGORA 1.03 Enterococcus faecalis V583: Fatty acid oxidation
Organism: Enterococcus faecalis V583
9 reactions and 6 genes.

1. acetyl-CoA C-acyltransferase (butanoyl-CoA) (r) (ACACT2r), EC 2.3.1.16, 2.3.1.9
   Acetyl-CoA + Butanoyl-CoA ⇌ 3-Oxohexanoyl-CoA + CoA  (cytosol)
   Genes: 6666666.59017.peg.1312 or 6666666.59017.peg.1312

2. acetyl-CoA C-acyltransferase (hexanoyl-CoA) (r) (ACACT3r), EC 2.3.1.9
   Acetyl-CoA + Hexanoyl-CoA (n-C6:0CoA) ⇌ 3-Oxooctanoyl-CoA + CoA  (cytosol)
   Genes: 6666666.59017.peg.1312

3. acetyl-CoA C-acyltransferase (octanoyl-CoA) (r) (ACACT4r), EC 2.3.1.16, 2.3.1.9
   Acetyl-CoA + Octanoyl-CoA (n-C8:0CoA) ⇌ 3-Oxodecanoyl-CoA + CoA  (cytosol)
   Genes: 6666666.59017.peg.1312

4. acetyl-CoA C-acyltransferase (decanoyl-CoA) (r) (ACACT5r), EC 2.3.1.9
   Acetyl-CoA + Decanoyl-CoA (n-C10:0CoA) ⇌ 3-Oxododecanoyl-CoA + CoA  (cytosol)
   Genes: 6666666.59017.peg.1312

5. acetyl-CoA C-acyltransferase (dodecanoyl-CoA) (r) (ACACT6r), EC 2.3.1.16, 2.3.1.9
   Acetyl-CoA + Dodecanoyl-CoA (n-C12:0CoA) ⇌ 3-Oxotetradecanoyl-CoA + CoA  (cytosol)
   Genes: 6666666.59017.peg.1312

6. acetyl-CoA C-acyltransferase (tetradecanoyl-CoA) (r) (ACACT7r), EC 2.3.1.155, 2.3.1.16, 2.3.1.9
   Acetyl-CoA + Tetradecanoyl-CoA (n-C14:0CoA) ⇌ 3-oxopalmitoyl-CoA(4-) + CoA  (cytosol)
   Genes: 6666666.59017.peg.1312

7. Acetyl Coenzyme A Carboxylase (ACCOAC), EC 6.4.1.2
   Acetyl-CoA + ATP + Bicarbonate → ADP + H+ + Malonyl-CoA + phosphate  (cytosol)
   Genes: 6666666.59017.peg.3165

8. Malonyl Coenzyme A-Acp Transacylase (MCOATA), EC 2.3.1.-, 2.3.1.0, 2.3.1.39
   acyl carrier protein + Malonyl-CoA ⇌ CoA + Malonyl-[acyl-carrier protein]  (cytosol)
   Genes: 6666666.59017.peg.2749

9. Acetyl Coenzyme A Acp Transacylase (ACOATA), EC 2.3.1.-, 2.3.1.179, 2.3.1.180
   acyl carrier protein + Acetyl-CoA ⇌ Acetyl-ACP + CoA  (cytosol)
   Genes: 6666666.59017.peg.2752 and (6666666.59017.peg.269 or 6666666.59017.peg.2747)